One subsystem of AGORA2 Amazonia massiliensis MS4, a genome-scale metabolic model of Amazonia massiliensis MS4, version 2.01: 13 reactions and 18 genes.

1. Hexosaminidase, EC 3.2.1.52
   N,N-diacetylchitobiose + Water <-> 2 N-acetyl-D-glucosamine  (cytosol)
   Genes: Amazonia_massiliensis_MS4.RAST.CDS.1124

2. N-acetylmannosamine 6-phosphate epimerase, EC 5.1.3.9
   N-acetyl-D-mannosamine 6-phosphate(2-) <-> N-acetyl-D-glucosamine 6-phosphate(2-)  (cytosol)
   Genes: Amazonia_massiliensis_MS4.RAST.CDS.676

3. N-Acetylglucosamine-6-Phosphate Deacetylase, EC 3.5.1.25
   N-acetyl-D-glucosamine 6-phosphate(2-) + Water -> Acetate + D-Glucosamine 6-phosphate  (cytosol)
   Genes: Amazonia_massiliensis_MS4.RAST.CDS.3451

4. Glucosamine-6-Phosphate Deaminase, EC 3.5.99.6
   D-Glucosamine 6-phosphate + Water -> D-Fructose 6-phosphate + Ammonium  (cytosol)
   Genes: (Amazonia_massiliensis_MS4.RAST.CDS.2986 or Amazonia_massiliensis_MS4.RAST.CDS.1463 or Amazonia_massiliensis_MS4.RAST.CDS.17) or Amazonia_massiliensis_MS4.RAST.CDS.24

5. Glutamine-Fructose-6-Phosphate Transaminase, EC 2.6.1.16
   D-Fructose 6-phosphate + L-glutamine -> D-Glucosamine 6-phosphate + L-glutamate  (cytosol)
   Genes: Amazonia_massiliensis_MS4.RAST.CDS.1845

6. CDPglucose 4,6-hydro-lyase, EC 4.2.1.45
   CDPglucose -> CDP-4-dehydro-6-deoxy-D-glucose + Water  (cytosol)
   Genes: Amazonia_massiliensis_MS4.RAST.CDS.2461

7. UDP-N-Acetylglucosamine Diphosphorylase, EC 2.7.7.23
   N-Acetyl-D-glucosamine 1-phosphate + proton + UTP -> Diphosphate + UDP-N-acetyl-alpha-D-glucosamine(2-)  (cytosol)
   Genes: (Amazonia_massiliensis_MS4.RAST.CDS.525 or Amazonia_massiliensis_MS4.RAST.CDS.3709) and Amazonia_massiliensis_MS4.RAST.CDS.3709

8. UDP-N-acetylglucosamine 2-epimerase, EC 5.1.3.14
   UDP-N-acetyl-alpha-D-glucosamine(2-) <-> UDP-N-acetyl-D-mannosamine  (cytosol)
   Genes: Amazonia_massiliensis_MS4.RAST.CDS.1479 or Amazonia_massiliensis_MS4.RAST.CDS.3160

9. beta-1,4-N-acetylmannosaminyltransferase, EC 2.4.1.187
   UDP-N-acetyl-D-mannosamine + Undecaprenyl diphospho N-acetyl-glucosamine <-> N-Acetyl-beta-D-mannosaminyl-1,4-N-acetyl-D- glucosaminyldiphosphoundecaprenol + proton + UDP  (cytosol)

10. UDP-N-acetyl-D-glucosamine 2-epimerase (Hydrolysis), EC 3.2.1.183, 5.1.3.14, 5.1.3.7
   Water + UDP-N-acetyl-alpha-D-glucosamine(2-) <-> N-acetyl-D-mannosamine + proton + UDP  (cytosol)
   Genes: Amazonia_massiliensis_MS4.RAST.CDS.1479 or Amazonia_massiliensis_MS4.RAST.CDS.3160

11. N-acetylneuraminate synthase, EC 2.5.1.56, 4.1.3.19
   N-acetyl-D-mannosamine + Water + Phosphoenolpyruvate -> N-acetylneuraminate + hydrogenphosphate  (cytosol)
   Genes: Amazonia_massiliensis_MS4.RAST.CDS.3158

12. UDP-N-Acetylglucosamine 4-Epimerase, EC 5.1.3.7
   UDP-N-acetyl-alpha-D-glucosamine(2-) <-> UDP-N-acetyl-D-galactosamine(2-)  (cytosol)
   Genes: Amazonia_massiliensis_MS4.RAST.CDS.123 or Amazonia_massiliensis_MS4.RAST.CDS.3162

13. UDP-N-acetylglucosamine 1-carboxyvinyltransferase (EC 2.5.1.7)
   Phosphoenolpyruvate + UDP-N-acetyl-alpha-D-glucosamine(2-) <-> hydrogenphosphate + UDP-N-acetyl-3-O-(1-carboxyvinyl)-D-glucosamine  (cytosol)
   Genes: Amazonia_massiliensis_MS4.RAST.CDS.1234 or Amazonia_massiliensis_MS4.RAST.CDS.1831

Genes: Amazonia_massiliensis_MS4.RAST.CDS.3158, Amazonia_massiliensis_MS4.RAST.CDS.3451, Amazonia_massiliensis_MS4.RAST.CDS.1124, Amazonia_massiliensis_MS4.RAST.CDS.676, Amazonia_massiliensis_MS4.RAST.CDS.2461, Amazonia_massiliensis_MS4.RAST.CDS.2986, Amazonia_massiliensis_MS4.RAST.CDS.1463, Amazonia_massiliensis_MS4.RAST.CDS.17, Amazonia_massiliensis_MS4.RAST.CDS.24, Amazonia_massiliensis_MS4.RAST.CDS.1845, Amazonia_massiliensis_MS4.RAST.CDS.1479, Amazonia_massiliensis_MS4.RAST.CDS.3160, Amazonia_massiliensis_MS4.RAST.CDS.123, Amazonia_massiliensis_MS4.RAST.CDS.3162, Amazonia_massiliensis_MS4.RAST.CDS.1234, Amazonia_massiliensis_MS4.RAST.CDS.1831, Amazonia_massiliensis_MS4.RAST.CDS.525, Amazonia_massiliensis_MS4.RAST.CDS.3709

Subsystem: Aminosugar metabolism